A KEGG organism pathway
Organism: Francisella tularensis subsp. novicida DPG 3A-IS (Prokaryotes > Bacteria > other Gammaproteobacteria > Francisella)
The steps and any description are KEGG's general ones. This genome's genes are matched to them by orthology.

Interactions and regulation (reference wiring, genes placed by orthology):
Key: -> activation, -| inhibition, => induced expression, =| repressed expression, --- binding, -+- dissociation, ..> indirect effect, -/- lost interaction, ... state change.
CH70_304 [acrA] --- CH70_303 [acrB]
the complex of CH70_304 [acrA] + CH70_303 [acrB] --- CH70_203 [tolC]
lpxA -> KDO2-lipid A

Genes:
CH70_304: efflux transporter, RND family, MFP subunit [K03585]
CH70_303: MMPL family protein [K18138]
CH70_203: outer membrane efflux family protein [K12340]
lpxA (CH70_451): acyl-[acyl-carrier-protein]-UDP-N-acetylglucosamine O-acyltransferase [K00677; EC 2.3.1.129]

Name of this pathway: Cationic antimicrobial peptide (CAMP) resistance - Francisella tularensis subsp. novicida DPG 3A-IS
KEGG pathway fty01503
Class: Human Diseases > Drug resistance: antimicrobial

Cationic antimicrobial peptides (CAMPs) play an important role in host defense against microbial infection and are key components of the innate immune response. These are found among all classes of life ranging from prokaryotes to humans. In addition to the natural peptides, thousands of synthetic variants have been produced. CAMPs weaken the integrity of the bacterial inner and outer membranes and subsequently kill bacterial cells. On the other hand, bacteria have developed a number of mechanisms against CAMPs. These resistance mechanisms include decreased affinity to CAMPs by substitution of anionic cell surface constituents with cationic molecules; biosynthesis and crosslinking of cell envelope components; external trapping mechanisms that bind or neutralize the CAMPs by direct secretion of proteins, or the release of CAMPs binding molecules from the host cell surface; membrane efflux pumps; and production of peptidases.
